Alanine and Aspartate Metabolism in Saccharomyces cerevisiae S288C
Subsystem of CEN.PK113-7D (cdanielmachado/yeast_36_strains), a genome-scale metabolic model of Saccharomyces cerevisiae S288C. It holds 6 reactions and 7 genes.
The model file names no subsystems; reactions are grouped by the subsystem or pathway that their identifiers have in BiGG, VMH, KEGG or MetaCyc, so a group may be only a fragment of its pathway.

1. L-alanine transaminase, EC 2.6.1.2
   2-Oxoglutarate + L-Alanine <-> L-Glutamate + Pyruvate  (cytosol)
   Genes: ALT2 [YDR111C]

2. Aspartate transaminase, EC 2.6.1.1
   2-Oxoglutarate + L-Aspartate <-> L-Glutamate + Oxaloacetate  (cytosol)
   Genes: AAT2 [YLR027C]

3. Aspartate transaminase, EC 2.6.1.1
   2-Oxoglutarate + L-Aspartate <-> L-Glutamate + Oxaloacetate  (mitochondria)
   Genes: AAT1 [YKL106W]

4. Aspartate transaminase  peroxisomal, EC 2.6.1.1
   2-Oxoglutarate + L-Aspartate <-> L-Glutamate + Oxaloacetate  (peroxisome/glyoxysome)
   Genes: AAT2 [YLR027C]

5. L-asparaginase, EC 3.5.1.1, 3.5.1.38, 3.5.5.4
   L-Asparagine + H2O -> L-Aspartate + Ammonium  (cytosol)
   Genes: ASP1 [YDR321W]

6. Asparagine synthase (glutamine-hydrolysing), EC 6.3.5.4
   L-Aspartate + ATP + L-Glutamine + H2O -> AMP + L-Asparagine + L-Glutamate + H+ + Diphosphate  (cytosol)
   Genes: ASN2 [YGR124W] or YML096W or ASN1 [YPR145W]

Genes: ALT2, ASP1, ASN2, YML096W, ASN1, AAT2, AAT1